Nucleotide salvage pathway in Staphylococcus haemolyticus JCSC1435
Subsystem of AGORA 1.03 Staphylococcus haemolyticus JCSC1435, a genome-scale metabolic model of Staphylococcus haemolyticus JCSC1435. It holds 4 reactions and 4 genes.

1. Adenine Phosphoribosyltransferase (ADPT), EC 2.4.2.7, 2.4.2.8
   Adenine + 5-Phospho-alpha-D-ribose 1-diphosphate → AMP + Diphosphate  (cytosol)
   Genes: g.652.peg.914

2. Guanine Phosphoribosyltransferase (GUAPRT), EC 2.4.2.22, 2.4.2.7, 2.4.2.8
   Guanine + 5-Phospho-alpha-D-ribose 1-diphosphate → GMP + Diphosphate  (cytosol)
   Genes: g.652.peg.1540

3. Hypoxanthine Phosphoribosyltransferase (Hypoxanthine) (HXPRT), EC 2.4.2.8
   Hypoxanthine + 5-Phospho-alpha-D-ribose 1-diphosphate → IMP + Diphosphate  (cytosol)
   Genes: g.652.peg.1540

4. uracil phosphoribosyltransferase (UPPRT), EC 2.4.2.9
   5-Phospho-alpha-D-ribose 1-diphosphate + uracil → Diphosphate + UMP  (cytosol)
   Genes: g.652.peg.457 and (g.652.peg.2344 or g.652.peg.457)

Genes: g.652.peg.914, g.652.peg.1540, g.652.peg.457, g.652.peg.2344